A KEGG organism pathway
Organism: Mycobacterium avium subsp. paratuberculosis E1 (Prokaryotes > Bacteria > Actinomycetota > Mycobacterium)
Projected from a reference pathway through KEGG orthologs, so not all of it need apply to this organism.

## Reaction sequence 1
(1) L-Glutamate => 4-Aminobutanoate. L-Glutamate <=> 4-Aminobutanoate + CO2 (R00261, EC 4.1.1.15). Catalysed by glutamate decarboxylase: RC58_21770.
(2) 4-Aminobutanoate <=> Succinate semialdehyde. 4-Aminobutanoate + 2-Oxoglutarate <=> Succinate semialdehyde + L-Glutamate (R01648, EC 2.6.1.19). Catalysed by 4-aminobutyrate aminotransferase / (S)-3-amino-2-methylpropionate transaminase / 5-aminovalerate transaminase: RC58_13950.
(3) Succinate semialdehyde => Succinate. Succinate semialdehyde + NAD+ + H2O <=> Succinate + NADH + H+ (R00713, EC 1.2.1.16). Catalysed by succinate-semialdehyde dehydrogenase / glutarate-semialdehyde dehydrogenase: RC58_00470. Alternatively: Succinate semialdehyde + NADP+ + H2O <=> Succinate + NADPH + H+ (R00714, EC 1.2.1.16, 1.2.1.79). Catalysed by succinate-semialdehyde dehydrogenase / glutarate-semialdehyde dehydrogenase: RC58_00470.

## Further reactions
  L-Glutamate <=> Ammonia + 2-Oxoglutarate. L-Glutamate + NAD+ + H2O <=> 2-Oxoglutarate + Ammonia + NADH + H+ (R00243, EC 1.4.1.2). Catalysed by glutamate dehydrogenase: RC58_07605.
  L-Glutamate <=> Ammonia + 2-Oxoglutarate. L-Glutamate + NADP+ + H2O <=> 2-Oxoglutarate + Ammonia + NADPH + H+ (R00248, EC 1.4.1.13). Catalysed by glutamate synthase (NADPH) large chain: RC58_18385; glutamate synthase (NADPH) small chain: gltD (RC58_18380).
  L-Glutamine + 2-Oxoglutarate => L-Glutamate. 2 L-Glutamate + NADP+ <=> L-Glutamine + 2-Oxoglutarate + NADPH + H+ (R00114, EC 1.4.1.13). Catalysed by glutamate synthase (NADPH) large chain: RC58_18385; glutamate synthase (NADPH) small chain: gltD.
  L-Glutamate => L-Glutamine. ATP + L-Glutamate + Ammonia <=> ADP + Orthophosphate + L-Glutamine (R00253, EC 6.3.1.2). Catalysed by glutamine synthetase: RC58_04295, RC58_09295, RC58_09315, RC58_11140.
  L-Glutamine => Ammonia + L-Glutamate. L-Glutamine + H2O <=> L-Glutamate + Ammonia (R00256, EC 3.5.1.2, 6.3.5.5). Catalysed by carbamoyl-phosphate synthase large subunit: carB (RC58_13565); carbamoyl-phosphate synthase small subunit: RC58_13570; phosphoribosylformylglycinamidine synthase subunit PurQ / glutaminase: RC58_16080.
  L-Glutamine => Carbamoyl phosphate. 2 ATP + L-Glutamine + HCO3- + H2O <=> 2 ADP + Orthophosphate + L-Glutamate + Carbamoyl phosphate (R00575, EC 6.3.5.5). Catalysed by carbamoyl-phosphate synthase large subunit: carB; carbamoyl-phosphate synthase small subunit: RC58_13570.
  L-Glutamine => D-Glucosamine 6-phosphate. L-Glutamine + D-Fructose 6-phosphate <=> L-Glutamate + D-Glucosamine 6-phosphate (R00768, EC 2.6.1.16). Catalysed by glutamine---fructose-6-phosphate transaminase (isomerizing): RC58_21750.
  L-Glutamine => 5-Phosphoribosylamine. 5-Phosphoribosylamine + Diphosphate + L-Glutamate <=> L-Glutamine + 5-Phospho-alpha-D-ribose 1-diphosphate + H2O (R01072, EC 2.4.2.14). Catalysed by amidophosphoribosyltransferase: RC58_16020.
  (S)-1-Pyrroline-5-carboxylate <=> L-Glutamate. (S)-1-Pyrroline-5-carboxylate + NAD+ + 2 H2O <=> L-Glutamate + NADH + H+ (R00707, EC 1.2.1.88). Catalysed by 1-pyrroline-5-carboxylate dehydrogenase: RC58_06065.
  (S)-1-Pyrroline-5-carboxylate <=> L-Glutamate. (S)-1-Pyrroline-5-carboxylate + NADP+ + 2 H2O <=> L-Glutamate + NADPH + H+ (R00708, EC 1.2.1.88). Catalysed by 1-pyrroline-5-carboxylate dehydrogenase: RC58_06065.
  L-Alanine <=> Pyruvate. L-Alanine + 2-Oxoglutarate <=> Pyruvate + L-Glutamate (R00258, EC 2.6.1.2). Catalysed by alanine-synthesizing transaminase: RC58_19585.
  Pyruvate => L-Alanine. L-Alanine + NAD+ + H2O <=> Pyruvate + Ammonia + NADH + H+ (R00396, EC 1.4.1.1). Catalysed by alanine dehydrogenase: RC58_04515.
  L-Aspartate => Oxaloacetate. L-Aspartate + H2O + Oxygen <=> Oxaloacetate + Ammonia + Hydrogen peroxide (R00357, EC 1.4.3.16). Catalysed by L-aspartate oxidase: RC58_12720.
  L-Asparagine => L-Aspartate. L-Asparagine + H2O <=> L-Aspartate + Ammonia (R00485, EC 3.5.1.1). Catalysed by L-asparaginase: RC58_12925.
  L-Aspartate <=> L-Asparagine. ATP + L-Aspartate + L-Glutamine + H2O <=> AMP + Diphosphate + L-Asparagine + L-Glutamate (R00578, EC 6.3.5.4). Catalysed by asparagine synthase (glutamine-hydrolysing): RC58_09425, RC58_12050.
  L-Aspartate => N6-(1,2-Dicarboxyethyl)-AMP. GTP + IMP + L-Aspartate <=> GDP + Orthophosphate + N6-(1,2-Dicarboxyethyl)-AMP (R01135, EC 6.3.4.4). Catalysed by adenylosuccinate synthase: RC58_19785.
  N6-(1,2-Dicarboxyethyl)-AMP => Fumarate. N6-(1,2-Dicarboxyethyl)-AMP <=> Fumarate + AMP (R01083, EC 4.3.2.2). Catalysed by adenylosuccinate lyase: RC58_16150.
  L-Aspartate => N-Carbamoyl-L-aspartate. Carbamoyl phosphate + L-Aspartate <=> Orthophosphate + N-Carbamoyl-L-aspartate (R01397, EC 2.1.3.2). Catalysed by aspartate carbamoyltransferase catalytic subunit: RC58_13585.
  L-Aspartate => N-(L-Arginino)succinate. ATP + L-Citrulline + L-Aspartate <=> AMP + Diphosphate + N-(L-Arginino)succinate (R01954, EC 6.3.4.5). Catalysed by argininosuccinate synthase: RC58_12325.

This pathway is Alanine, aspartate and glutamate metabolism - Mycobacterium avium subsp. paratuberculosis E1.
KEGG pathway mavi00250
Class: Metabolism > Amino acid metabolism

## Modules complete in this genome
  GABA (gamma-Aminobutyrate) shunt (M00027)
